Pathway: Inositol phosphate metabolism - Thalassotalea sp. PS06
KEGG pathway thap00562
Organism: Thalassotalea sp. PS06 (Prokaryotes > Bacteria > other Gammaproteobacteria > Thalassotalea)
Projected from a reference pathway through KEGG orthologs, so not all of it need apply to this organism.
Class: Metabolism > Carbohydrate metabolism

Reactions:
  1D-myo-Inositol 3-phosphate => myo-Inositol. 1D-myo-Inositol 3-phosphate + H2O <=> myo-Inositol + Orthophosphate (R01187, EC 3.1.3.25). Catalysed by myo-inositol-1(or 4)-monophosphatase: suhB (FNC98_04845).
  Inositol 1-phosphate => myo-Inositol. Inositol 1-phosphate + H2O <=> myo-Inositol + Orthophosphate (R01185, EC 3.1.3.25). Catalysed by myo-inositol-1(or 4)-monophosphatase: suhB.
  3-Oxopropanoate => Acetyl-CoA. 3-Oxopropanoate + CoA + NAD+ <=> Acetyl-CoA + CO2 + NADH + H+ (R00705, EC 1.2.1.18, 1.2.1.27). Catalysed by malonate-semialdehyde dehydrogenase (acetylating) / methylmalonate-semialdehyde dehydrogenase: FNC98_01120, FNC98_04035.
  3-Oxopropanoate => Acetyl-CoA. 3-Oxopropanoate + CoA + NADP+ <=> Acetyl-CoA + CO2 + NADPH + H+ (R00706, EC 1.2.1.18). Catalysed by malonate-semialdehyde dehydrogenase (acetylating) / methylmalonate-semialdehyde dehydrogenase: FNC98_01120, FNC98_04035.
  Glycerone phosphate => D-Glyceraldehyde 3-phosphate. D-Glyceraldehyde 3-phosphate <=> Glycerone phosphate (R01015, EC 5.3.1.1). Catalysed by triosephosphate isomerase (TIM): FNC98_09625.
  myo-Inositol 4-phosphate => myo-Inositol. myo-Inositol 4-phosphate + H2O <=> myo-Inositol + Orthophosphate (R01186, EC 3.1.3.25). Catalysed by myo-inositol-1(or 4)-monophosphatase: suhB.
